DBVPG1373 (cdanielmachado/yeast_36_strains): Methylglyoxal Metabolism
Organism: Saccharomyces cerevisiae S288C
5 reactions and 4 genes.
The model file names no subsystems; reactions are grouped by the subsystem or pathway that their identifiers have in BiGG, VMH, KEGG or MetaCyc, so a group may be only a fragment of its pathway.

1. Aminoacetone:oxygen oxidoreductase(deaminating)(flavin-containing), EC 1.4.3.21, 1.4.3.4, 1.4.3.6
   Aminoacetone + H2O + O2 → Hydrogen peroxide + Methylglyoxal + Ammonium  (cytosol)

2. L-Lactaldehyde:NADP+ 1-oxidoreductase, EC 1.1.1.283, 1.2.1.49
   H+ + Methylglyoxal + NADPH → L-Lactaldehyde + NADP+  (cytosol)
   Genes: GRE2 or GRE3

3. Lactoylglutathione lyase, EC 4.4.1.5
   Reduced glutathione + Methylglyoxal → (R)-S-Lactoylglutathione  (cytosol)
   Genes: GLO1

4. Hydroxyacylglutathione hydrolase, EC 3.1.2.6
   H2O + (R)-S-Lactoylglutathione → Reduced glutathione + H+ + D-Lactate  (cytosol)
   Genes: GLO2

5. Methylglyoxal synthase, EC 4.2.3.3
   Dihydroxyacetone phosphate → Methylglyoxal + Phosphate  (cytosol)